G_Inositol phosphate metabolism in an organism or community that the file does not name
Subsystem of haeplu (asaldivar93/haematococcus_lacustris), a genome-scale metabolic model of an organism or community that the file does not name. It holds 15 reactions and 6 genes.

reaction | equation | compartment | EC | gene rule | PMID
MI134PK: ATP:1D-myo-inositol-1,3,4-trisphosphate 6-phosphotransferase | ATP + 1D-myo-Inositol 1,3,4-trisphosphate -> ADP + H+ + 1D-myo-Inositol 1,3,4,6-tetrakisphosphate | cytoplasm | 2.7.1.159 | - | -
ITKK: inositol-tetrakisphosphate 5-kinase | ATP + H+ + 1D-myo-Inositol 1,3,4,6-tetrakisphosphate -> ADP + 1D-myo-Inositol 1,3,4,5,6-pentakisphosphate | cytoplasm | - | - | -
ITK1K: inositol-tetrakisphosphate 1-kinase | ATP + H+ + 1D-myo-Inositol 3,4,5,6-tetrakisphosphate -> ADP + 1D-myo-Inositol 1,3,4,5,6-pentakisphosphate | cytoplasm | - | - | -
ITKPK: inositol-tetrakisphosphate 1-kinase | ATP + 1D-myo-Inositol 1,3,4-trisphosphate -> ADP + H+ + 1D-myo-Inositol 1,3,4,5-tetrakisphosphate | cytoplasm | - | - | -
MITKP: D-myo-Inositol 1,3,4,5-tetrakisphosphate 3-phosphohydrolase | H2O + 1D-myo-Inositol 1,3,4,5-tetrakisphosphate -> 1D-myo-Inositol 1,4,5-trisphosphate + Phosphate | cytoplasm | - | - | -
AMITP: ATP:1D-myo-inositol-1,4,5-trisphosphate 6-phosphotransferase | ATP + 1D-myo-Inositol 1,4,5-trisphosphate -> ADP + H+ + 1D-myo-Inositol 1,4,5,6-tetrakisphosphate | cytoplasm | - | - | -
AMITKP: ATP:1D-myo-Inositol 1,4,5,6-tetrakisphosphate phosphotransferase | ATP + H+ + 1D-myo-Inositol 1,4,5,6-tetrakisphosphate -> ADP + 1D-myo-Inositol 1,3,4,5,6-pentakisphosphate | cytoplasm | - | - | -
MI145PP: D-myo-Inositol-1,4,5-trisphosphate 5-phosphohydrolase | H2O + 1D-myo-Inositol 1,4,5-trisphosphate -> 1D-myo-Inositol 1,4-bisphosphate + Phosphate | cytoplasm | - | - | -
MI14PP: D-myo-Inositol-1,4-bisphosphate 1-phosphohydrolase | H2O + 1D-myo-Inositol 1,4-bisphosphate -> 1D-myo-Inositol 4-phosphate + Phosphate | cytoplasm | 3.1.3.57 | KAL6764814.1 or KAL6757904.1 | -
MI4PP: 1D-myo-Inositol 4-phosphate phosphohydrolase | H2O + 1D-myo-Inositol 4-phosphate -> myo-Inositol + Phosphate | cytoplasm | 3.1.3.25 | KAL6764814.1 or KAL6757904.1 or KAL6764814.1 or KAL6757904.1 | -
MI134PP: D-myo-Inositol 1,3,4-trisphosphate 1-phosphohydrolase | H2O + 1D-myo-Inositol 1,3,4-trisphosphate -> 1D-myo-Inositol 3,4-bisphosphate + Phosphate | cytoplasm | 3.1.3.57 | KAL6764814.1 or KAL6757904.1 | -
MI34PP: D-myo-Inositol-3,4-bisphosphate 4-phosphohydrolase | H2O + 1D-myo-Inositol 3,4-bisphosphate -> 1D-myo-Inositol 3-phosphate + Phosphate | cytoplasm | 3.1.3.66 | - | -
MI3PP: 1D-myo-Inositol 3-phosphate phosphohydrolase | H2O + 1D-myo-Inositol 3-phosphate -> myo-Inositol + Phosphate | cytoplasm | 3.1.3.25 | KAL6764814.1 or KAL6757904.1 or KAL6764814.1 or KAL6757904.1 | -
MI1PP: 1D-myo-Inositol 1-phosphate phosphohydrolase | H2O + 1D-myo-Inositol 1-phosphate -> myo-Inositol + Phosphate | cytoplasm | 3.1.3.25 | KAL6764814.1 or KAL6757904.1 or KAL6764814.1 or KAL6757904.1 | -
MMSAD3m: methylmalonate-semialdehyde dehydrogenase (acylating) | CoA + Malonate semialdehyde (3-oxopropanoate) + NAD+ -> Acetyl-CoA + CO2 + NADH | mitochondrion | 1.2.1, 1.2.1.18, 1.2.1.27 | KAL6751176.1 or KAL6763095.1 or KAL6755042.1 or KAL6761955.1 | -